Methionine Metabolism in an organism or community that the file does not name
Subsystem of SRR9275400.asm1 (Gibbons-Lab/2021_microbiome_course_data), a genome-scale metabolic model of an organism or community that the file does not name. It holds 25 reactions and 22 genes.
The model file names no subsystems; reactions are grouped by the subsystem or pathway that their identifiers have in BiGG, VMH, KEGG or MetaCyc, so a group may be only a fragment of its pathway.

1. Acireductone dioxygenase, EC 1.13.11.54
   1,2-Dihydroxy-5-(methylthio)pent-1-en-3-one + O2 → 4-Methylthio-2-oxobutanoate + Formate + H+  (cytosol)
   Rhea 24504, 24505; KEGG R07364; MetaNetX MNXR95227

2. Methionine transaminase, EC 2.6.1.5, 2.6.1.57
   4-Methylthio-2-oxobutanoate + L-Glutamate ⇌ 2-Oxoglutarate + H+ + L-Methionine  (cytosol)
   Genes: k79_182_13
   Rhea 25796, 25797; KEGG R07396; MetaNetX MNXR95923

3. Methionine adenosyltransferase, EC 2.5.1.6
   ATP + H2O + L-Methionine → S-Adenosyl-L-methionine + Phosphate + Diphosphate  (cytosol)
   Genes: k79_287_1 or k79_47_12 or (k79_210_29 and k79_287_1)
   Rhea 21080, 21081; KEGG R00177; MetaNetX MNXR101407

4. Cytosine 5 methyltransferase, EC 2.1.1.37
   S-Adenosyl-L-methionine + Cytosine ⇌ 5-Methylcytosine + S-Adenosyl-L-homocysteine + H+  (cytosol)
   Genes: k79_313_9
   MetaNetX MNXR97062

5. S-adenosylhomocysteine nucleosidase, EC 3.2.2.9
   S-Adenosyl-L-homocysteine + H2O → Adenine + S-Ribosyl-L-homocysteine  (cytosol)
   Genes: k79_254_46 or k79_89_31
   Rhea 17805, 17806; KEGG R00194; MetaNetX MNXR95625

6. S-ribosylhomocysteine cleavage enzyme, EC 4.4.1.21
   S-Ribosyl-L-homocysteine → 4,5-dihydroxy-2,3-pentanedione + L-Homocysteine  (cytosol)
   Genes: k79_89_32
   Rhea 17753, 17754; KEGG R01291; MetaNetX MNXR104026

7. Cystathionine beta synthase, EC 4.2.1.22
   L-Homocysteine + L-Serine → L-Cystathionine + H2O  (cytosol)
   Genes: k79_197_9
   Rhea 10112, 10113; KEGG R01290; MetaNetX MNXR97019

8. Cystathionine g lyase, EC 4.4.1.1
   L-Cystathionine + H2O → 2-Oxobutanoate + L-Cysteine + Ammonium  (cytosol)
   Genes: k79_274_39
   Rhea 14005, 14006; KEGG R01001; MetaNetX MNXR97012

9. Metb1 (rev), EC 2.5.1.48
   O Acetyl L homoserine + L-Cysteine ⇌ Acetate + L-Cystathionine + H+  (cytosol)
   Genes: k79_274_39
   Rhea 30931, 30932; KEGG R03217; MetaNetX MNXR95637

10. HCYSS2
   Acetate + H+ + L-Homocysteine + Sulfite + Oxidized thioredoxin → O Acetyl L homoserine + Reduced thioredoxin + Thiosulfate  (cytosol)
   Genes: k79_274_39

11. O acetylhomoserine  thiol  lyase, EC 2.5.1.49
   O Acetyl L homoserine + Methanethiol → Acetate + H+ + L-Methionine  (cytosol)
   Genes: k79_274_39 or (k79_197_9 and k79_75_125)
   Rhea 10048, 10049; KEGG R00651; MetaNetX MNXR95634

12. Methionine g lyase, EC 4.4.1.11
   H2O + L-Methionine → 2-Oxobutanoate + Methanethiol + Ammonium  (cytosol)
   Genes: k79_274_39 or k79_75_125
   Rhea 23800, 23801; KEGG R00654; MetaNetX MNXR101474

13. MS_1
   L-Homocysteine + 5 Methyltetrahydropteroyltri L glutamate C25H36N8O12 ⇌ Tetrahydropteroyltri L glutamate C24H34N8O12 + L-Methionine  (cytosol)
   Genes: k79_210_18

14. O acetylhomoserine  thiol  lyase, EC 2.5.1.49
   O Acetyl L homoserine + Hydrogen sulfide → Acetate + H+ + L-Homocysteine  (cytosol)
   Genes: k79_274_39 or k79_75_125
   Rhea 27822, 27823; KEGG R01287; MetaNetX MNXR95631

15. Homocysteine S-methyltransferase, EC 2.1.1.10
   S-Adenosyl-L-methionine + L-Homocysteine → S-Adenosyl-L-homocysteine + H+ + L-Methionine  (cytosol)
   Genes: k79_217_74 or k79_254_53
   Rhea 21820, 21821; KEGG R00650; MetaNetX MNXR100577

16. Methionine synthase, EC 2.1.1.13
   5-Methyltetrahydrofolate + L-Homocysteine → H+ + L-Methionine + 5,6,7,8-Tetrahydrofolate  (cytosol)
   Genes: k79_194_68 or k79_217_74
   Rhea 11172, 11173; KEGG R00946; MetaNetX MNXR101481

17. O succinylhomoserine lyase  H2S, EC 2.5.1.-, 2.5.1.48
   Hydrogen sulfide + O-Succinyl-L-homoserine ⇌ L-Homocysteine + Succinate + H+  (cytosol)
   Genes: k79_274_39 or k79_75_125
   Rhea 27826, 27827; KEGG R01288; MetaNetX MNXR104382

18. O-succinylhomoserine lyase (H2S), EC 2.5.1.-, 2.5.1.48
   Hydrogen sulfide + O-Succinyl-L-homoserine ⇌ H+ + L-Homocysteine + Succinate  (cytosol)
   Genes: k79_274_39
   Rhea 27826, 27827; KEGG R01288; MetaNetX MNXR104382

19. L-methionine-S-oxide reductase, EC 1.8.4.13, 1.8.4.14
   L-Methionine Sulfoxide + Reduced thioredoxin → H2O + L-Methionine + Oxidized thioredoxin  (cytosol)
   Genes: k79_113_40 or k79_45_17 or (k79_113_251 and k79_113_40) or (k79_113_251 and k79_194_58) or (k79_113_40 and k79_45_17) or (k79_194_58 and k79_45_17)
   KEGG R02025; MetaNetX MNXR101484

20. L-methionine-R-sulfoxide reductase, EC 1.8.4.14
   L-methionine-R-sulfoxide + Reduced thioredoxin → H2O + L-Methionine + Oxidized thioredoxin  (cytosol)
   Genes: k79_113_40 or k79_45_17 or (k79_113_251 and k79_113_40) or (k79_113_251 and k79_194_58) or (k79_113_40 and k79_45_17) or (k79_194_58 and k79_45_17)
   KEGG R07608; MetaNetX MNXR138594

21. Cystathionine b-lyase, EC 4.4.1.8
   L-Cystathionine + H2O → L-Homocysteine + Ammonium + Pyruvate  (cytosol)
   Genes: k79_113_199 or k79_274_39 or k79_43_39
   Rhea 13965, 13966; KEGG R01286; MetaNetX MNXR96469

22. O-succinylhomoserine lyase (L-cysteine), EC 2.5.1.48
   L-Cysteine + O-Succinyl-L-homoserine → L-Cystathionine + H+ + Succinate  (cytosol)
   Genes: k79_274_39 or k79_75_125
   Rhea 20397, 20398; KEGG R03260; MetaNetX MNXR104380

23. Homoserine O trans acetylase, EC 2.3.1.31
   Acetyl-CoA + L-Homoserine → O Acetyl L homoserine + CoA  (cytosol)
   Genes: k79_112_6 or k79_274_39
   Rhea 13701, 13702; KEGG R01776; MetaNetX MNXR100736

24. Homoserine O-succinyltransferase, EC 2.3.1.46
   L-Homoserine + Succinyl-CoA → CoA + O-Succinyl-L-homoserine  (cytosol)
   Genes: k79_112_6
   Rhea 22008, 22009; KEGG R01777; MetaNetX MNXR100741

25. O succinylhomoserine lyase  elimination   reversible, EC 2.5.1.48, 4.2.99.9
   H2O + O-Succinyl-L-homoserine → 2-Oxobutanoate + H+ + Ammonium + Succinate  (cytosol)
   Genes: k79_274_39 or k79_75_125
   KEGG R00999; MetaNetX MNXR104384

Genes: k79_254_46, k79_89_31, k79_274_39, k79_197_9, k79_75_125, k79_182_13, k79_113_199, k79_43_39, k79_313_9, k79_217_74, k79_254_53, k79_112_6, k79_287_1, k79_47_12, k79_210_29, k79_194_68, k79_113_40, k79_45_17, k79_113_251, k79_194_58, k79_210_18, k79_89_32